model_updatedBiggDatabase (BioSystemsUM/bit-analysis): genome-scale metabolic model of an organism or community that the file does not name
File model_Mtuberculosis_random3_restrictive.xml in the GitHub repository BioSystemsUM/bit-analysis.

The model has 811 reactions, 943 metabolites and 485 genes. Metabolites by compartment: cytosol 816, periplasm 110, extracellular space 17.
The model file names no subsystems; reactions are grouped by the subsystem or pathway that their identifiers have in BiGG, VMH, KEGG or MetaCyc, so a group may be only a fragment of its pathway.

Subsystems (reactions, genes):
- Reactions with no subsystem: 689, 453
- Transport: 122, 47